beta-Alanine metabolism in Listeria monocytogenes serotype 1/2a str. 04-5457
Subsystem of 1196181.4 (emmamglass/PATHGENN), a genome-scale metabolic model of Listeria monocytogenes serotype 1/2a str. 04-5457. It holds 5 reactions and 7 genes.
The model file names no subsystems; reactions are grouped by the subsystem or pathway that their identifiers have in BiGG, VMH, KEGG or MetaCyc, so a group may be only a fragment of its pathway.
Gene identifiers with a prefix, such as lmn:LM5578_2562, appear to be sequence matches in KEGG and can belong to other species.

1. L-Aspartate 1-Carboxy-Lyase (Beta-Alanine-Forming), EC 4.1.1.11, 4.1.1.15
   L-Aspartate + H+ => beta-Alanine + CO2  (cytosol)
   Genes: lmn:LM5578_2562 or lmo:lmo1900 or lmn:LM5578_0480 or lmn:LM5578_2629

2. Pantoate:Beta-Alanine Ligase (Amp-Forming), EC 6.3.2.1
   ATP + beta-Alanine + Pantoate => PAN + PPi + AMP + 2 H+  (cytosol)
   Genes: lmo:lmo1901

3. 3-Hydroxypropionyl-CoA hydro-lyase, EC 4.2.1.116, 4.2.1.17
   3-Hydroxypropanoyl-CoA <=> H2O + Acrylyl-CoA  (cytosol)
   Genes: dex:HWD60_13890

4. 3-Oxopropanoate:NAD+ oxidoreductase (decarboxylating,, EC 1.2.1.18, 1.2.1.27
   NAD + CoA + 3-Oxopropanoate <=> NADH + CO2 + Acetyl-CoA  (cytosol)
   Genes: lmn:LM5578_0417

5. 3-Oxopropanoate:NADP+ oxidoreductase (decarboxylating,, EC 1.2.1.18
   NADP + CoA + 3-Oxopropanoate <=> NADPH + CO2 + Acetyl-CoA  (cytosol)
   Genes: lmn:LM5578_0417

Genes: lmn:LM5578_2562, lmo:lmo1900, lmn:LM5578_0480, lmn:LM5578_2629, dex:HWD60_13890, lmo:lmo1901, lmn:LM5578_0417